One subsystem of 909952.3 (emmamglass/PATHGENN), a genome-scale metabolic model of Cutibacterium acnes 266: 40 reactions and 52 genes.
The model file names no subsystems; reactions are grouped by the subsystem or pathway that their identifiers have in BiGG, VMH, KEGG or MetaCyc, so a group may be only a fragment of its pathway.
Gene identifiers with a prefix, such as pac:PPA0436, appear to be sequence matches in KEGG and can belong to other species.

- Precorrin 6B + 2 S-Adenosyl-L-methionine <=> Precorrin 8 + 2 S-Adenosyl-homocysteine + CO2 + 2 H+ in the cytosol. S-Adenosyl-L-Methionine:1-Precorrin-6Y C5,15-Methyltransferase (C-12-Decarboxylating) (EC 2.1.1.132), encoded by pac:PPA0436.
- Precorrin 3B + S-Adenosyl-L-methionine <=> Precorrin 4 + S-Adenosyl-homocysteine + 2 H+ in the cytosol. S-Adenosyl-L-methionine:precorrin-3B C17-methyltransferase (EC 2.1.1.131), encoded by paw:PAZ_c04340.
- Cobalt-precorrin 3 + S-Adenosyl-L-methionine <=> Cobalt-precorrin 4 + S-Adenosyl-homocysteine + H+ in the cytosol. precorrin-3B C17-methyltransferase (EC 2.1.1.131), encoded by paw:PAZ_c04340.
- S-Adenosyl-L-methionine + Cobalt-precorrin 5B <=> S-Adenosyl-homocysteine + H+ + Cobalt-precorrin 6 in the cytosol. S-Adenosyl-L-Methionine:Cobalt-Precorrin-5B (C1)-Methyltransferase (EC 2.1.1.195), encoded by fpr:FP2_02770 or fpa:FPR_29210 or pth:PTH_0951.
- 2 S-Adenosyl-L-methionine + UroporphyrinogenIII <=> Precorrin 2 + 2 S-Adenosyl-homocysteine + H+ in the cytosol. Uroporphyrinogen Methyltransferase (EC 2.1.1.107), encoded by pak:HMPREF0675_3473 or pac:PPA0323 or fll:EI427_04130.
- S-Adenosyl-L-methionine + Precorrin 4 <=> Precorrin 5 + S-Adenosyl-homocysteine + H+ in the cytosol. S-adenosyl-L-methionine:precorrin-4 C11 methyltransferase (EC 2.1.1.133), encoded by pac:PPA0421.
- S-Adenosyl-L-methionine + Cobalt-precorrin 4 <=> S-Adenosyl-homocysteine + Cobalt-precorrin 5 in the cytosol. Precorrin-4 C11-Methyltransferase (EC 2.1.1.133), encoded by pac:PPA0421.
- S-Adenosyl-L-methionine + Precorrin 2 <=> Precorrin 3A + S-Adenosyl-homocysteine + H+ in the cytosol. S-Adenosyl-L-methionine:precorrin-4 C20-methyltransferase (EC 2.1.1.130), encoded by paw:PAZ_c04320.
- S-Adenosyl-L-methionine + Cobalt-precorrin 2 <=> Cobalt-factor III + S-Adenosyl-homocysteine + H+ in the cytosol. S-adenosyl-L-methionine:cobalt-factor-II C20-methyltransferase (EC 2.1.1.151), encoded by paw:PAZ_c04320.
- H2O + S-Adenosyl-L-methionine + Precorrin 5 <=> S-Adenosyl-homocysteine + Acetate + 2 H+ + Precorrin 6A in the cytosol. Precorrin 5 <=> Precorrin 6X (EC 2.1.1.152), encoded by pak:HMPREF0675_4977.
- NADP + Precorrin 6B <=> Precorrin 6A + NADPH + H+ in the cytosol. precorrin-6Y:NADP+ oxidoreductase (EC 1.3.1.54), encoded by pak:HMPREF0675_3474.
- Cobalt-precorrin 5 + H2O <=> Cobalt-precorrin 5B + H+ + Acetaldehyde in the cytosol. Cobalt-Precorrin5A Hydrolase (EC 3.7.1.12), encoded by paw:PAZ_c04340.
- Cobalt-precorrin 6 + NADPH + 2 H+ <=> Cobalt-precorrin 6B + NADP in the cytosol. precorrin-6A reductase (EC 1.3.1.54), encoded by pak:HMPREF0675_3474.
- 3 H+ + Precorrin 8 <=> Hydrogenobyrinate in the cytosol. Precorrin 8X 11,12-methylmutase (EC 5.4.1.2, 5.4.99.61), encoded by pak:HMPREF0675_3464.
- Hydrogenobyrinate + 2 H2O + 2 ATP + 2 L-Glutamine <=> Hydrogenobyrinate diamide + 2 ADP + 2 Phosphate + 2 L-Glutamate + 2 H+ in the cytosol. rxn06887 (EC 6.3.5.9), encoded by pak:HMPREF0675_3472.
- 2 L-Glutamine + Cobyrinate + 2 H2O + 2 ATP <=> Cob(II)yrinate diamide + 2 ADP + 2 Phosphate + 2 L-Glutamate + 2 H+ in the cytosol. Cobyrinate:L-Glutamine Amido-Ligase (Adp-Forming) (EC 6.3.5.11), encoded by pak:HMPREF0675_3472.
- Adenosyl cobyrinate diamide + 4 H2O + 4 ATP + 4 L-Glutamine <=> Adenosylcobyric acid + 4 ADP + 4 Phosphate + 4 L-Glutamate + 4 H+ in the cytosol. adenosylcobyric acid synthase (glutamine-hydrolysing) (EC 6.3.5.10), encoded by pac:PPA0419 or sal:Sala_2756.
- (R)-1-Aminopropan-2-yl phosphate + Adenosylcobyric acid + ATP <=> Adenosyl cobinamide phosphate + ADP + Phosphate + H+ in the cytosol. Adenosylcobinamide-Phosphate Synthase (EC 6.3.1.10), encoded by pak:HMPREF0675_3451.
- 1-Aminopropan-2-ol + ATP + Adenosylcobyric acid <=> Adenosyl cobinamide + ADP + Phosphate + H+ in the cytosol. adenosylcobyric acid:(R)-1-aminopropan-2-ol ligase (ADP-forming) (EC 6.3.1.10), encoded by pak:HMPREF0675_3451.
- Cobinamide + ATP <=> Triphosphate + Adenosyl cobinamide in the cytosol. ATP:cobinamide Cobeta-adenosyltransferase (EC 2.5.1.17), encoded by pac:PPA0437 or pac:PPA1236.
- Cob(I)yrinate diamide + ATP <=> Adenosyl cobyrinate diamide + Triphosphate in the cytosol. ATP:cob(I)yrinic acid-a,c-diamide Cobeta-adenosyltransferase (EC 2.5.1.17), encoded by pac:PPA0437 or pac:PPA1236.
- Cbl + ATP <=> Calomide + Triphosphate in the cytosol. Atp:Cob(I)Alamin Co-Beta-Adenosyltransferase (EC 2.5.1.17), encoded by pac:PPA0437 or pac:PPA1236.
- alpha-Ribazole + Adenosylcobinamide-GDP <=> Calomide + H+ + GMP in the cytosol. Cobs (EC 2.7.8.26), encoded by paw:PAZ_c04540.
- H2O + ATP + Co2+ + Hydrogenobyrinate diamide <=> ADP + Phosphate + 5 H+ + Cob(II)yrinate diamide in the cytosol. Hydrogenobyrinic-Acid-A,C-Diamide:Cobalt Cobalt-Ligase (Adp-Forming) (EC 6.6.1.2), encoded by pra:PALO_10095 or paw:PAZ_c08410 or paw:PAZ_c01100.
- UroporphyrinogenI + 4 H+ => CoproporphyrinogenI + 4 CO2 in the cytosol. RXN-10642 (EC 4.1.1.37), encoded by paw:PAZ_c03250.
- Co2+ + Sirohydrochlorin <=> Cobalt-precorrin 2 + 2 H+ in the cytosol. Anaerobic Cobalt Chelatase (EC 4.99.1.3), encoded by lgo:JCM16774_2166 or stsi:A4E84_09375 or paw:PAZ_c04350 or kal:KALB_1452.
- 4 Fe2+ + O2 + 4 H+ <=> 4 fe3 + 2 H2O in the cytosol. Ferroxidase, Iron Ii:Oxygen Oxidoreductase (EC 1.16.3.1), encoded by noo:FE634_09205.
- Cobalt-precorrin 8 <=> H+ + Cobyrinate in the cytosol. precorrin-8X methylmutase (EC 5.4.1.2, 5.4.99.60), encoded by pak:HMPREF0675_3464.
- L-Glutamate1-semialdehyde <=> 5-Aminolevulinate in the cytosol. (S)-4-Amino-5-oxopentanoate 4,5-aminomutase (EC 5.4.3.8), encoded by paw:PAZ_c03200 or ckp:ckrop_1905.
- 2 5-Aminolevulinate => Porphobilinogen + 2 H2O + H+ in the cytosol. 5-Aminolevulinate hydro-lyase(adding 5-aminolevulinate and (EC 4.2.1.24), encoded by pac:PPA0302.
- H2O + 4 Porphobilinogen => 4 NH3 + Hydroxymethylbilane in the cytosol. (4-[2-carboxyethyl]-3-[carboxymethyl]pyrrol-2-yl)methyltransferase (hydrolysing) (EC 2.5.1.61, 4.3.1.8), encoded by pav:TIA2EST22_01535.
- Hydroxymethylbilane <=> H2O + UroporphyrinogenIII in the cytosol. Hydroxymethylbilane hydro-lyase(cyclizing) (EC 4.2.1.75), encoded by pak:HMPREF0675_3346 or pac:PPA0323.
- UroporphyrinogenIII + 4 H+ => CoproporphyrinogenIII + 4 CO2 in the cytosol. Uroporphyrinogen Iii Decarboxylase (EC 4.1.1.37), encoded by paw:PAZ_c03250.
- 2 S-Adenosyl-L-methionine + CoproporphyrinogenIII <=> 2 5'-Deoxyadenosine + 2 CO2 + 2 L-Methionine + ProtoporphyrinogenIX in the cytosol. Coproporphyrinogen-Iii:S-Adenosyl-L-Methionine Oxidoreductase(Decarboxylating) (EC 1.3.98.3, 1.3.99.22), encoded by dca:Desca_1885.
- 2 ProtoporphyrinogenIX + 3 O2 <=> 6 H2O + 2 Protoporphyrin in the cytosol. Protoporphyrinogen Oxidase (Ppox) (EC 1.3.3.4), encoded by pax:TIA2EST36_10160 or pac:PPA0305 or masz:C9I28_14880.
- Mg + Protoporphyrin + H2O + ATP <=> Mg-protoporphyrin IX + ADP + Phosphate + 3 H+ in the cytosol. Magnesium-protoporphyrin IX chelatase (EC 6.6.1.1), encoded by mka:MK0192 or paw:PAZ_c08390 or paw:PAZ_c01080 or pak:HMPREF0675_3858 or mass:CR152_27465 or pac:PPA0101.
- Protoporphyrin + Fe2+ <=> Heme + 2 H+ in the cytosol. FCLT (EC 4.99.1.1), encoded by pac:PPA0308.
- H2O + Heme + Farnesyldiphosphate <=> hemeO + PPi + H+ in the cytosol. Heme O Biosynthesis (EC 2.5.1.-), encoded by pach:PAGK_0620.
- Dimethylbenzimidazole + Nicotinate ribonucleotide <=> H+ + Niacin + alpha-Ribazole 5'-phosphate in the cytosol. CobT (EC 2.4.2.21), encoded by pac:PPA0953 or bpl:BURPS1106A_1037 or bpsa:BBU_1201 or pak:HMPREF0675_3475.
- alpha-Ribazole 5'-phosphate + H2O => alpha-Ribazole + Phosphate in the cytosol. alpha-ribazole 5-phosphate phosphatase (EC 3.1.3.73), encoded by mhas:MHAS_01469 or tsm:ASU32_15100.

Genes: pac:PPA0436, paw:PAZ_c03250, paw:PAZ_c04540, lgo:JCM16774_2166, stsi:A4E84_09375, paw:PAZ_c04350, kal:KALB_1452, mka:MK0192, paw:PAZ_c08390, paw:PAZ_c01080, pak:HMPREF0675_3858, mass:CR152_27465, pac:PPA0101, pak:HMPREF0675_3474, pak:HMPREF0675_3346, pac:PPA0323, noo:FE634_09205, pak:HMPREF0675_3472, pra:PALO_10095, paw:PAZ_c08410, paw:PAZ_c01100, pax:TIA2EST36_10160, pac:PPA0305, masz:C9I28_14880, pac:PPA0302, pak:HMPREF0675_3464, paw:PAZ_c04340, paw:PAZ_c03200, ckp:ckrop_1905, pav:TIA2EST22_01535, dca:Desca_1885, fpr:FP2_02770, fpa:FPR_29210, pth:PTH_0951, mhas:MHAS_01469, tsm:ASU32_15100, pak:HMPREF0675_3473, fll:EI427_04130, pac:PPA0953, bpl:BURPS1106A_1037, bpsa:BBU_1201, pak:HMPREF0675_3475, pac:PPA0421, paw:PAZ_c04320, pac:PPA0308, pak:HMPREF0675_4977, pak:HMPREF0675_3451, pac:PPA0419, sal:Sala_2756, pac:PPA0437, pac:PPA1236, pach:PAGK_0620

Subsystem: Porphyrin and chlorophyll metabolism